One subsystem of Path2Models BMID000000140630, a genome-scale metabolic model of Streptococcus pyogenes MGAS15252: 7 reactions and 14 genes.
The model assigns no subsystems; reactions are grouped by the KEGG pathway of their KEGG reaction, so a group may be only a fragment of its pathway. Arrows are two-way because the pipeline did not curate directions.

- H(+) + malonyl-CoA(5-) + ADP + phosphate <=> acetyl-CoA(4-) + ATP + bicarbonate in the intracellular. Acetyl-CoA:carbon-dioxide ligase (ADP-forming) (EC 6.4.1.2), encoded by MGAS15252_1330 or MGAS15252_1331 or MGAS15252_1332 or MGAS15252_1334.
- CoA + acetoacetyl-CoA(4-) <=> 2 acetyl-CoA(4-) in the intracellular. Acetyl-CoA:acetyl-CoA C-acetyltransferase (EC 2.3.1.16, 2.3.1.9), encoded by MGAS15252_0155 or MGAS15252_0461 or MGAS15252_1240.
- acetoacetate + acetyl-CoA(4-) <=> acetoacetyl-CoA(4-) + acetate in the intracellular. Acetoacetyl-CoA:acetate CoA-transferase (EC 2.8.3.8), encoded by MGAS15252_0156 or MGAS15252_1241.
- ATP + propionate <=> propanoyl phosphate + ADP in the intracellular. ATP:propanoate phosphotransferase (EC 2.7.2.1, 2.7.2.15), encoded by MGAS15252_0128.
- CoA + propanoyl phosphate <=> propionyl-CoA(4-) + phosphate in the intracellular. propanoyl-CoA:phosphate propanoyltransferase (EC 2.3.1.8, 2.3.1.n10), encoded by MGAS15252_0851.
- formate + propionyl-CoA(4-) <=> CoA + 2-oxobutanoate in the intracellular. propanoyl-CoA:formate C-propanoyltransferase (EC 2.3.1.54), encoded by MGAS15252_1412 or MGAS15252_1588.
- H(+) + NADH(2-) + 2-oxobutanoate <=> 2-hydroxybutyrate + NAD(+) in the intracellular. 2-Hydroxybutyrate:NAD+ oxidoreductase (EC 1.1.1.27), encoded by MGAS15252_0873.

Subsystem: Propanoate metabolism